Cardiolipin Biosynthesis CL(18:2(9Z,12Z)/16:1(9Z)/18:2(9Z,11Z)/16:0) (SMP0656989)

Organism: Rattus norvegicus
Category: Metabolite Pathway / Metabolic
Propagated by homology from SMP0217088

Description
Cardiolipin (CL) is an important component of the inner mitochondrial membrane where it constitutes about 20% of the total lipid composition. It is essential for the optimal function of numerous enzymes that are involved in mitochondrial energy metabolism (Wikipedia). Cardiolipin biosynthesis occurs mainly in the mitochondria, but there also exists an alternative synthesis route for CDP-diacylglycerol that takes place in the endoplasmic reticulum. This second route may supplement this pathway. All membrane-localized enzymes are coloured dark green in the image. First, dihydroxyacetone phosphate (or glycerone phosphate) from glycolysis is used by the cytosolic enzyme glycerol-3-phosphate dehydrogenase [NAD(+)] to synthesize sn-glycerol 3-phosphate. Second, the mitochondrial outer membrane enzyme glycerol-3-phosphate acyltransferase esterifies an acyl-group to the sn-1 position of sn-glycerol 3-phosphate to form 1-acyl-sn-glycerol 3-phosphate (lysophosphatidic acid or LPA). Third, the enzyme 1-acyl-sn-glycerol-3-phosphate acyltransferase converts LPA into phosphatidic acid (PA or 1,2-diacyl-sn-glycerol 3-phosphate) by esterifying an acyl-group to the sn-2 position of the glycerol backbone. PA is then transferred to the inner mitochondrial membrane to continue cardiolipin synthesis. Fourth, magnesium-dependent phosphatidate cytidylyltransferase catalyzes the conversion of PA into CDP-diacylglycerol. Fifth, CDP-diacylglycerol--glycerol-3-phosphate 3-phosphatidyltransferase synthesizes phosphatidylglycerophosphate (PGP). Sixth, phosphatidylglycerophosphatase and protein-tyrosine phosphatase dephosphorylates PGP to form phosphatidylglycerol (PG). Last, cardiolipin synthase catalyzes the synthesis of cardiolipin by transferring a phosphatidyl group from a second CDP-diacylglycerol to PG. It requires a divalent metal cation cofactor.

References
PMID 15057822, PMID 22673903, PMID 15489334, PMID 15632090